L-methionine biosynthesis IV (archaea) in [Ruminococcus] lactaris ATCC 29176
Subsystem of Generated by homology with MetaCyc database (JunGeng/Microbiota-D3), a genome-scale metabolic model of [Ruminococcus] lactaris ATCC 29176. It holds 3 reactions and 3 genes.

1. cob(I)alamin-dependent methionine synthase (HOMOCYSMETB12-RXN), EC 2.1.1.13
   5-METHYL-THF-GLU-N + L-homocysteine → L-methionine + H4PteGlun  (system)
   Genes: NQ541_RS05190

2. aspartate kinase;aspartokinase (ASPARTATEKIN-RXN), EC 2.7.2.4
   ATP + L-aspartate → ADP + L-aspartyl-4-phosphate  (system)
   Genes: NQ541_RS05490

3. aspartate semialdehyde dehydrogenase;aspartate-beta-semialdehyde dehydrogenase;aspartate-semialdehyde dehydrogenase (ASPARTATE-SEMIALDEHYDE-DEHYDROGENASE-RXN), EC 1.2.1.11
   L-aspartate 4-semialdehyde + NADP+ + phosphate ⇌ L-aspartyl-4-phosphate + NADPH + H+  (system)
   Genes: asd